iHL1210D (ppleeo/Dynamic-metabolic-flux-estimation): Reactions with no subsystem (part 3 of 5)
Organism: an organism or community that the file does not name
1251 reactions.

498. Enoyl-ACP reductase
   Proton (energy metabolism) + NADPH + Tetradec-2-enoyl-[acp] ⇌ NADP(+) + Tetradecanoyl-[acp]  (cytoplasm)

499. 3-oxoacyl-[acyl-carrier-protein] synthase
   Malonyl-[acp] + Tetradecanoyl-[acp] → CO2 + Acyl-carrier protein + 3-oxohexadecanoyl-[acp]  (cytoplasm)

500. 3-oxoacyl-[acyl-carrier-protein] reductase
   Proton (energy metabolism) + NADPH + 3-oxohexadecanoyl-[acp] ⇌ NADP(+) + 3-hydroxyhexadecanoyl-[acp]  (cytoplasm)

501. Long chain beta-hydroxypalmitoyl thioester dehydratase
   3-hydroxyhexadecanoyl-[acp] ⇌ H2O + Hexadec-2-enoyl-[acp]  (cytoplasm)

502. Enoyl-ACP reductase
   Proton (energy metabolism) + NADPH + Hexadec-2-enoyl-[acp] ⇌ NADP(+) + Hexadecanoyl-[acp]  (cytoplasm)

503. 3-oxoacyl-[acyl-carrier-protein] synthase
   Malonyl-[acp] + Hexadecanoyl-[acp] → CO2 + Acyl-carrier protein + 3-oxooctadecanoyl-[acp]  (cytoplasm)

504. 3-oxoacyl-[acyl-carrier-protein] reductase
   Proton (energy metabolism) + NADPH + 3-oxooctadecanoyl-[acp] ⇌ NADP(+) + 3-hydroxyoctadecanoyl-[acp]  (cytoplasm)

505. Long chain beta-hydroxypalmitoyl thioester dehydratase
   3-hydroxyoctadecanoyl-[acp] ⇌ H2O + Octadec-2-enoyl-[acp]  (cytoplasm)

506. Enoyl-ACP reductase
   Proton (energy metabolism) + NADPH + Octadec-2-enoyl-[acp] ⇌ NADP(+) + Octadecanoyl-[acp]  (cytoplasm)

507. 3-oxoacyl-[acyl-carrier-protein] synthase
   Malonyl-[acp] + Octadecanoyl-[acp] → CO2 + Acyl-carrier protein + 3-oxoeicosanoyl-[acp]  (cytoplasm)

508. 3-oxoacyl-[acyl-carrier-protein] reductase
   Proton (energy metabolism) + NADPH + 3-oxoeicosanoyl-[acp] ⇌ NADP(+) + 3-hydroxyeicosanoyl-[acp]  (cytoplasm)

509. Long chain beta-hydroxypalmitoyl thioester dehydratase
   3-hydroxyeicosanoyl-[acp] ⇌ H2O + Eicos-2-enoyl-[acp]  (cytoplasm)

510. Enoyl-ACP reductase
   Proton (energy metabolism) + NADPH + Eicos-2-enoyl-[acp] ⇌ NADP(+) + Eicosanoyl-[acp]  (cytoplasm)

511. Acyl-ACP-hydrolase
   H2O + Eicosanoyl-[acp] → Proton (energy metabolism) + Acyl-carrier protein + Eicosanoate  (cytoplasm)

512. Acyl-CoA synthetase
   ATP + CoA + Eicosanoate → Proton (energy metabolism) + AMP + Pyrophosphate + Eicosanoyl-CoA  (cytoplasm)

513. Fatty-acid synthase
   2 Proton (energy metabolism) + 2 NADPH + Malonyl-[acp] + Butanoyl-[acp] → H2O + CO2 + 2 NADP(+) + Acyl-carrier protein + Hexanoyl-[acp]  (cytoplasm)

514. Fatty-acid synthase
   2 Proton (energy metabolism) + 2 NADPH + Malonyl-[acp] + Hexanoyl-[acp] → H2O + CO2 + 2 NADP(+) + Acyl-carrier protein + Octanoyl-[acp]  (cytoplasm)

515. Fatty-acid synthase
   2 Proton (energy metabolism) + 2 NADPH + Malonyl-[acp] + Octanoyl-[acp] → H2O + CO2 + 2 NADP(+) + Acyl-carrier protein + Decanoyl-[acp]  (cytoplasm)

516. Fatty-acid synthase
   2 Proton (energy metabolism) + 2 NADPH + Malonyl-[acp] + Decanoyl-[acp] → H2O + CO2 + 2 NADP(+) + Acyl-carrier protein + Dodecanoyl-[acp]  (cytoplasm)

517. Fatty-acid synthase
   2 Proton (energy metabolism) + 2 NADPH + Malonyl-[acp] + Dodecanoyl-[acp] → H2O + CO2 + 2 NADP(+) + Acyl-carrier protein + Tetradecanoyl-[acp]  (cytoplasm)

518. Fatty-acid synthase
   2 Proton (energy metabolism) + 2 NADPH + Malonyl-[acp] + Tetradecanoyl-[acp] → H2O + CO2 + 2 NADP(+) + Acyl-carrier protein + Hexadecanoyl-[acp]  (cytoplasm)

519. Fatty-acid synthase
   2 Proton (energy metabolism) + 2 NADPH + Malonyl-[acp] + Hexadecanoyl-[acp] → H2O + CO2 + 2 NADP(+) + Acyl-carrier protein + Octadecanoyl-[acp]  (cytoplasm)

520. Fatty-acid synthase
   2 Proton (energy metabolism) + 2 NADPH + Malonyl-[acp] + Octadecanoyl-[acp] → H2O + CO2 + 2 NADP(+) + Acyl-carrier protein + Eicosanoyl-[acp]  (cytoplasm)

521. Glycerol-3-phosphate acyltransferase
   Glycerone phosphate + 0.022 Dodecanoyl-[acp] + 0.031 Tetradecanoyl-[acp] + 0.214 Hexadecanoyl-[acp] + 0.08 Octadecanoyl-[acp] + 0.061 Eicosanoyl-[acp] + 0.045 Heptadecanoyl-[acp] + 0.2 Octadecenoyl-[acp] + 0.183 Octadecadienoyl-[acp] + 0.081 Octadecatrienoyl-[acp] + 0.045 Hexadecenoyl-[acp] + 0.016 Hexadecadienoyl-[acp] + 0.022 Tetradecenoyl-[acp] → Acyl-carrier protein + 1-acyl-sn-glycerone phosphate used for phosphatidylserine  (cytoplasm)

522. Acyldihydroxyacetonephosphate reductase/ acylglycerone-phosphate reductase
   NADPH + 1-acyl-sn-glycerone phosphate used for phosphatidylserine → NADP(+) + 1-acyl-sn-glycerol-3-phosphate used for phosphatidylserine  (cytoplasm)

523. 3-oxoacyl-[acyl-carrier-protein] reductase
   Proton (energy metabolism) + NADPH + 3-oxopentanoyl-[acp] ⇌ NADP(+) + 3-hydroxypentanoyl-[acp]  (cytoplasm)

524. Fatty-acid synthase
   3-hydroxypentanoyl-[acp] ⇌ H2O + Pent-2-enoyl-[acp]  (cytoplasm)

525. Enoyl-ACP reductase
   Proton (energy metabolism) + NADPH + Pent-2-enoyl-[acp] ⇌ NADP(+) + Pentanoyl-[acp]  (cytoplasm)

526. 3-oxoacyl-[acyl-carrier-protein] synthase
   Malonyl-[acp] + Pentanoyl-[acp] → CO2 + Acyl-carrier protein + 3-oxoheptanoyl-[acp]  (cytoplasm)

527. 3-oxoacyl-[acyl-carrier-protein] reductase
   Proton (energy metabolism) + NADPH + 3-oxoheptanoyl-[acp] ⇌ NADP(+) + 3-hydroxyheptanoyl-[acp]  (cytoplasm)

528. Fatty-acid synthase
   3-hydroxyheptanoyl-[acp] ⇌ H2O + Hept-2-enoyl-[acp]  (cytoplasm)

529. Enoyl-ACP reductase
   Proton (energy metabolism) + NADPH + Hept-2-enoyl-[acp] ⇌ NADP(+) + Heptanoyl-[acp]  (cytoplasm)

530. 3-oxoacyl-[acyl-carrier-protein] synthase
   Malonyl-[acp] + Heptanoyl-[acp] → CO2 + Acyl-carrier protein + 3-oxononanoyl-[acp]  (cytoplasm)

531. 3-oxoacyl-[acyl-carrier-protein] reductase
   Proton (energy metabolism) + NADPH + 3-oxononanoyl-[acp] ⇌ NADP(+) + 3-hydroxynonanoyl-[acp]  (cytoplasm)

532. Fatty-acid synthase
   3-hydroxynonanoyl-[acp] ⇌ H2O + Non-2-enoyl-[acp]  (cytoplasm)

533. Enoyl-ACP reductase
   Proton (energy metabolism) + NADPH + Non-2-enoyl-[acp] ⇌ NADP(+) + Nonanoyl-[acp]  (cytoplasm)

534. 3-oxoacyl-[acyl-carrier-protein] synthase
   Malonyl-[acp] + Nonanoyl-[acp] → CO2 + Acyl-carrier protein + 3-oxoundecanoyl-[acp]  (cytoplasm)

535. 3-oxoacyl-[acyl-carrier-protein] reductase
   Proton (energy metabolism) + NADPH + 3-oxoundecanoyl-[acp] ⇌ NADP(+) + 3-hydroxyundecanoyl-[acp]  (cytoplasm)

536. Fatty-acid synthase
   3-hydroxyundecanoyl-[acp] ⇌ H2O + Undec-2-enoyl-[acp]  (cytoplasm)

537. Enoyl-ACP reductase
   Proton (energy metabolism) + NADPH + Undec-2-enoyl-[acp] ⇌ NADP(+) + Undecanoyl-[acp]  (cytoplasm)

538. 3-oxoacyl-[acyl-carrier-protein] synthase
   Malonyl-[acp] + Undecanoyl-[acp] → CO2 + Acyl-carrier protein + 3-oxotridecanoyl-[acp]  (cytoplasm)

539. 3-oxoacyl-[acyl-carrier-protein] reductase
   Proton (energy metabolism) + NADPH + 3-oxotridecanoyl-[acp] ⇌ NADP(+) + 3-hydroxytridecanoyl-[acp]  (cytoplasm)

540. Fatty-acid synthase
   3-hydroxytridecanoyl-[acp] ⇌ H2O + Tridec-2-enoyl-[acp]  (cytoplasm)

541. Enoyl-ACP reductase
   Proton (energy metabolism) + NADPH + Tridec-2-enoyl-[acp] ⇌ NADP(+) + Tridecanoyl-[acp]  (cytoplasm)

542. 3-oxoacyl-[acyl-carrier-protein] synthase
   Malonyl-[acp] + Tridecanoyl-[acp] → CO2 + Acyl-carrier protein + 3-oxopentadecanoyl-[acp]  (cytoplasm)

543. 3-oxoacyl-[acyl-carrier-protein] reductase
   Proton (energy metabolism) + NADPH + 3-oxopentadecanoyl-[acp] ⇌ NADP(+) + 3-hydroxypentadecanoyl-[acp]  (cytoplasm)

544. Fatty-acid synthase
   3-hydroxypentadecanoyl-[acp] ⇌ H2O + Pentadec-2-enoyl-[acp]  (cytoplasm)

545. Enoyl-ACP reductase
   Proton (energy metabolism) + NADPH + Pentadec-2-enoyl-[acp] ⇌ NADP(+) + Pentadecanoyl-[acp]  (cytoplasm)

546. 3-oxoacyl-[acyl-carrier-protein] synthase
   Malonyl-[acp] + Pentadecanoyl-[acp] → CO2 + Acyl-carrier protein + 3-oxoheptadecanoyl-[acp]  (cytoplasm)

547. 3-oxoacyl-[acyl-carrier-protein] reductase
   Proton (energy metabolism) + NADPH + 3-oxoheptadecanoyl-[acp] ⇌ NADP(+) + 3-hydroxyheptadecanoyl-[acp]  (cytoplasm)

548. Fatty-acid synthase
   3-hydroxyheptadecanoyl-[acp] ⇌ H2O + Heptadec-2-enoyl-[acp]  (cytoplasm)

549. Enoyl-ACP reductase
   Proton (energy metabolism) + NADPH + Heptadec-2-enoyl-[acp] ⇌ NADP(+) + Heptadecanoyl-[acp]  (cytoplasm)

550. 3-oxoacyl-[acyl-carrier-protein] synthase
   Malonyl-[acp] + Heptadecanoyl-[acp] → CO2 + Acyl-carrier protein + 3-oxononadecanoyl-[acp]  (cytoplasm)

551. 3-oxoacyl-[acyl-carrier-protein] reductase
   Proton (energy metabolism) + NADPH + 3-oxononadecanoyl-[acp] ⇌ NADP(+) + 3-hydroxynonadecanoyl-[acp]  (cytoplasm)

552. Fatty-acid synthase
   3-hydroxynonadecanoyl-[acp] ⇌ H2O + Nonadec-2-enoyl-[acp]  (cytoplasm)

553. Enoyl-ACP reductase
   Proton (energy metabolism) + NADPH + Nonadec-2-enoyl-[acp] ⇌ NADP(+) + Nonadecanoyl-[acp]  (cytoplasm)

554. C190-CoA 9-desaturase
   Proton (energy metabolism) + NADPH + Oxygen + Nonadecanoyl-[acp] ⇌ 2 H2O + NADP(+) + Nonadecenoyl-[acp]  (cytoplasm)

555. C190-CoA 12-desaturase
   Proton (energy metabolism) + NADPH + Oxygen + Nonadecenoyl-[acp] ⇌ 2 H2O + NADP(+) + Nonadecadienoyl-[acp]  (cytoplasm)

556. Acyl-ACP-hydrolase
   H2O + Nonadecadienoyl-[acp] → Proton (energy metabolism) + Acyl-carrier protein + Nonadecadienoate  (cytoplasm)

557. Acyl-CoA synthetase
   ATP + CoA + Nonadecadienoate → Proton (energy metabolism) + AMP + Pyrophosphate + Nonadecadienoyl-CoA  (cytoplasm)

558. Fatty-acid synthase
   2 Proton (energy metabolism) + 2 NADPH + Malonyl-[acp] + Propionyl-[acp] → H2O + CO2 + 2 NADP(+) + Acyl-carrier protein + Pentanoyl-[acp]  (cytoplasm)

559. Fatty-acid synthase
   2 Proton (energy metabolism) + 2 NADPH + Malonyl-[acp] + Pentanoyl-[acp] → H2O + CO2 + 2 NADP(+) + Acyl-carrier protein + Heptanoyl-[acp]  (cytoplasm)

560. Fatty-acid synthase
   2 Proton (energy metabolism) + 2 NADPH + Malonyl-[acp] + Heptanoyl-[acp] → H2O + CO2 + 2 NADP(+) + Acyl-carrier protein + Nonanoyl-[acp]  (cytoplasm)

561. Fatty-acid synthase
   2 Proton (energy metabolism) + 2 NADPH + Malonyl-[acp] + Nonanoyl-[acp] → H2O + CO2 + 2 NADP(+) + Acyl-carrier protein + Undecanoyl-[acp]  (cytoplasm)

562. Fatty-acid synthase
   2 Proton (energy metabolism) + 2 NADPH + Malonyl-[acp] + Undecanoyl-[acp] → H2O + CO2 + 2 NADP(+) + Acyl-carrier protein + Tridecanoyl-[acp]  (cytoplasm)

563. Fatty-acid synthase
   2 Proton (energy metabolism) + 2 NADPH + Malonyl-[acp] + Tridecanoyl-[acp] → H2O + CO2 + 2 NADP(+) + Acyl-carrier protein + Pentadecanoyl-[acp]  (cytoplasm)

564. Fatty-acid synthase
   2 Proton (energy metabolism) + 2 NADPH + Malonyl-[acp] + Pentadecanoyl-[acp] → H2O + CO2 + 2 NADP(+) + Acyl-carrier protein + Heptadecanoyl-[acp]  (cytoplasm)

565. Fatty-acid synthase
   2 Proton (energy metabolism) + 2 NADPH + Malonyl-[acp] + Heptadecanoyl-[acp] → H2O + CO2 + 2 NADP(+) + Acyl-carrier protein + Nonadecanoyl-[acp]  (cytoplasm)

566. Acyl-ACP-hydrolase
   H2O + Nonadecanoyl-[acp] → Proton (energy metabolism) + Acyl-carrier protein + Nonadecanoate  (cytoplasm)

567. Acyl-CoA synthetase
   ATP + CoA + Nonadecanoate → Proton (energy metabolism) + AMP + Pyrophosphate + Nonadecanoyl-CoA  (cytoplasm)

568. stearoyl-CoA 9-desaturase
   Proton (energy metabolism) + NADPH + Oxygen + Octadecanoyl-[acp] ⇌ 2 H2O + NADP(+) + Octadecenoyl-[acp]  (cytoplasm)

569. stearoyl-CoA 12-desaturase
   Proton (energy metabolism) + NADPH + Oxygen + Octadecenoyl-[acp] ⇌ 2 H2O + NADP(+) + Octadecadienoyl-[acp]  (cytoplasm)

570. stearoyl-CoA 15-desaturase
   Proton (energy metabolism) + NADPH + Oxygen + Octadecadienoyl-[acp] ⇌ 2 H2O + NADP(+) + Octadecatrienoyl-[acp]  (cytoplasm)

571. Acyl-ACP-hydrolase
   H2O + Octadecatrienoyl-[acp] → Proton (energy metabolism) + Acyl-carrier protein + Octadecatrienoate  (cytoplasm)

572. Acyl-CoA synthetase
   ATP + CoA + Octadecatrienoate → Proton (energy metabolism) + AMP + Pyrophosphate + Octadecatrienoyl-CoA  (cytoplasm)

573. C170-CoA 9-desaturase
   Proton (energy metabolism) + NADPH + Oxygen + Heptadecanoyl-[acp] ⇌ 2 H2O + NADP(+) + Heptadecenoyl-[acp]  (cytoplasm)

574. Acyl-ACP-hydrolase
   H2O + Heptadecenoyl-[acp] → Proton (energy metabolism) + Acyl-carrier protein + Heptadecenoate  (cytoplasm)

575. Acyl-CoA synthetase
   ATP + CoA + Heptadecenoate → Proton (energy metabolism) + AMP + Pyrophosphate + Heptadecenoyl-CoA  (cytoplasm)

576. Carnitine O-acetyltransferase
   Heptadecenoyl-CoA + Carnitine ⇌ CoA + Heptadecenoyl-carnitine  (cytoplasm)

577. Serine C-palmitoyltransferase
   L-Serine + Heptadecenoyl-CoA → CO2 + CoA + 3-dehydrosphinganine(C19:1)  (cytoplasm)

578. 3-dehydrosphinganine reductase
   Proton (energy metabolism) + NADPH + 3-dehydrosphinganine(C19:1) → NADP(+) + Sphinganine(C19:1)  (cytoplasm)

579. Ceramide synthase
   Octadecanoyl-CoA + Sphinganine(C19:1) → CoA + Cerebroside 1  (cytoplasm)

580. 2-hydroxyacylsphingosine 1-beta-glucosyltransferase
   UDP-glucose + Cerebroside 1 → UDP + Glucocerebroside 1  (cytoplasm)

581. C160-CoA 9-desaturase
   Proton (energy metabolism) + NADPH + Oxygen + Hexadecanoyl-[acp] ⇌ 2 H2O + NADP(+) + Hexadecenoyl-[acp]  (cytoplasm)

582. C160-CoA 12-desaturase
   Proton (energy metabolism) + NADPH + Oxygen + Hexadecenoyl-[acp] ⇌ 2 H2O + NADP(+) + Hexadecadienoyl-[acp]  (cytoplasm)

583. Acyl-ACP-hydrolase
   H2O + Hexadecadienoyl-[acp] → Proton (energy metabolism) + Acyl-carrier protein + Hexadecadienoate  (cytoplasm)

584. Acyl-CoA synthetase
   ATP + CoA + Hexadecadienoate → Proton (energy metabolism) + AMP + Pyrophosphate + Hexadecadienoyl-CoA  (cytoplasm)

585. Carnitine O-acetyltransferase
   Hexadecadienoyl-CoA + Carnitine ⇌ CoA + Hexadecadienoyl-carnitine  (cytoplasm)

586. C160-CoA 9-desaturase
   Proton (energy metabolism) + NADPH + Oxygen + Tetradecanoyl-[acp] ⇌ 2 H2O + NADP(+) + Tetradecenoyl-[acp]  (cytoplasm)

587. Acyl-ACP-hydrolase
   H2O + Tetradecenoyl-[acp] → Proton (energy metabolism) + Acyl-carrier protein + Tetradecenoate  (cytoplasm)

588. Acyl-CoA synthetase
   ATP + CoA + Tetradecenoate → Proton (energy metabolism) + AMP + Pyrophosphate + Tetradecenoyl-CoA  (cytoplasm)

589. Carnitine O-acetyltransferase
   Tetradecenoyl-CoA + Carnitine ⇌ CoA + Tetradecenoyl-carnitine  (cytoplasm)

590. Acetyl-CoA carboxylase (ACC) / biotin carboxylase
   ATP + CoA + Acetoacetate ⇌ Proton (energy metabolism) + AMP + Pyrophosphate + Acetoacetyl-CoA  (cytoplasm)

591. Acetyl-CoA C-acetyltransferase, acetoacetyl-CoA thiolase
   2 Acetyl-CoA ⇌ CoA + Acetoacetyl-CoA  (cytoplasm)

592. 3-hydroxy-3-methylglutaryl coenzyme A synthase
   H2O + Acetyl-CoA + Acetoacetyl-CoA ⇌ 2 Proton (energy metabolism) + CoA + (S)-3-Hydroxy-3-methylglutaryl-CoA  (cytoplasm)

593. 3-hydroxy-3-methylglutaryl-coenzyme A (HMG-CoA) reductase isozyme
   2 NADPH + (S)-3-Hydroxy-3-methylglutaryl-CoA ⇌ 2 NADP(+) + CoA + (R)-Mevalonate  (cytoplasm)

594. Mevalonate kinase
   ATP + (R)-Mevalonate → ADP + Proton (energy metabolism) + (R)-5-Phosphomevalonate  (cytoplasm)

595. Phosphatidylserine synthase
   Proton (energy metabolism) + L-Serine + Cdp-diacylglycerol used for phosphatidylserine ⇌ CMP + Phosphatidylserine  (cytoplasm)

596. Phosphatidylserine synthase
   Proton (energy metabolism) + L-Serine + Cdp-diacylglycerol used for phosphatidylethanolamine ⇌ CMP + Phosphatidylserine used for phosphatidylethanolamine  (cytoplasm)

597. Phosphatidylserine decarboxylase
   Phosphatidylserine used for phosphatidylethanolamine → CO2 + Phosphatidylethanolamine  (cytoplasm)

598. Phospholipase a2/lecithinase A/phosphatidase/phosphatidolipase/phospholipase a
   Phosphatidylethanolamine → 0.03 Dodecanoate + 0.015 Tetradecanoate + 0.011 Tetradecenoate + 0.001 Pentadecanoate + 0.24 Hexadecanoate + 0.046 Hexadecenoate + 0.039 Hexadecadienoate + 0.041 Heptadecanoate + 0.093 Octadecanoate + 0.135 Octadecenoate + 0.282 Octadecadienoate + 0.065 Octadecatrienoate + 0.002 Eicosanoate + Lysophosphatidylethanolamine  (cytoplasm)

599. Acyl-CoA synthetase
   ATP + CoA + Dodecanoate → Proton (energy metabolism) + AMP + Pyrophosphate + Dodecanoyl-CoA  (cytoplasm)

600. Carnitine O-acetyltransferase
   Dodecanoyl-CoA + Carnitine ⇌ CoA + Dodecanoyl-carnitine  (cytoplasm)

601. Phosphatidylserine synthase
   Proton (energy metabolism) + L-Serine + Cdp-diacylglycerol used for phosphatidylcholine ⇌ CMP + Phosphatidylserine used for phosphatidylcholine  (cytoplasm)

602. Phosphatidylserine decarboxylase
   Phosphatidylserine used for phosphatidylcholine → CO2 + Phosphatidylethanolamine used for phosphatidylcholine  (cytoplasm)

603. Phosphatidylethanolamine N-methyltransferase
   S-Adenosyl-L-methionine, S-Adenosyl-L-methionine; Acylcarnitine + Phosphatidylethanolamine used for phosphatidylcholine → S-Adenosyl-L-homocysteine + Phosphatidyl-N-methylethanolamine  (cytoplasm)

604. Methylene-fatty-acyl-phospholipid synthase
   S-Adenosyl-L-methionine, S-Adenosyl-L-methionine; Acylcarnitine + Phosphatidyl-N-methylethanolamine → S-Adenosyl-L-homocysteine + Phosphatidyl-N-dimethylethanolamine  (cytoplasm)

605. Methylene-fatty-acyl-phospholipid synthase
   S-Adenosyl-L-methionine, S-Adenosyl-L-methionine; Acylcarnitine + Phosphatidyl-N-dimethylethanolamine → S-Adenosyl-L-homocysteine + Phosphatidylcholine  (cytoplasm)

606. Phospholipase A2/lecithinase a/phosphatidase/phosphatidolipase/phospholipase A
   Phosphatidylcholine → 0.01 Dodecanoate + 0.044 Tetradecanoate + 0.077 Tetradecenoate + 0.224 Hexadecanoate + 0.039 Hexadecenoate + 0.018 Hexadecadienoate + 0.048 Heptadecanoate + 0.068 Octadecanoate + 0.131 Octadecenoate + 0.308 Octadecadienoate + 0.021 Octadecatrienoate + 0.012 Eicosanoate + Lysophosphatidylcholine  (cytoplasm)

607. Acyl-CoA synthetase
   ATP + CoA + Tetradecanoate → Proton (energy metabolism) + AMP + Pyrophosphate + Tetradecanoyl-CoA  (cytoplasm)

608. Carnitine O-acetyltransferase
   Tetradecanoyl-CoA + Carnitine ⇌ CoA + Tetradecanoyl-carnitine  (cytoplasm)

609. sn-Glycerol-3-phosphate:NAD+ 2-oxidoreductase
   NAD(+) + Glycerol 3-phosphate ⇌ Proton (energy metabolism) + Glycerone phosphate + NADH  (cytoplasm)

610. CTP:choline-phosphate cytidylyltransferase
   Proton (energy metabolism) + CTP + Choline phosphate → Pyrophosphate + CDP-choline  (cytoplasm)

611. CDP-choline:1-alkyl-2-acetylglycerol cholinephosphotransferase
   1,2-diacyl-sn-glycerol (for Sterolesters) + CDP-choline → Proton (energy metabolism) + CMP + Phosphatidylcholine  (cytoplasm)

612. 1-phosphatidylinositol 3-kinase/phosphoinositide 3-kinase
   ATP + Proton (energy metabolism) + 1-Phosphatidyl-D-myo-inositol → ADP + 1-Phosphatidyl-1D-myo-inositol 3-phosphate  (cytoplasm)

613. 3-dehydrosphinganine reductase
   Proton (energy metabolism) + NADPH + 3-dehydrosphinganine(C18) → NADP(+) + Sphinganine(C18)  (cytoplasm)

614. Sphingosine hydroxylase/ syringomycin response protein 2
   Proton (energy metabolism) + NADPH + Oxygen + Sphinganine(C18) → H2O + NADP(+) + Phytosphingosine(C18)  (cytoplasm)

615. Ceramide synthase
   Octadecanoyl-CoA + Phytosphingosine(C18) → CoA + Cerebrin 1(comp. A)  (cytoplasm)

616. R1194
   NADP(+) + 4-methylcholesta-8,24-diene-3-ol-4-carboxylate → Proton (energy metabolism) + CO2 + NADPH + 4-methylcholesta-8,24-diene-3-ol  (cytoplasm)

617. 4alpha-methylzymosterol:NADP+ 3-oxidoreductase
   Proton (energy metabolism) + NADPH + 4-methylcholesta-8,24-diene-3-ol → NADP(+) + 4alpha-Methylzymosterol  (cytoplasm)

618. R1196
   4alpha-Methylzymosterol → Zymosterol  (cytoplasm)

619. S-adenosyl-methionine delta-24-sterol-C-methyltransferase (ERG6)
   S-Adenosyl-L-methionine, S-Adenosyl-L-methionine; Acylcarnitine + Zymosterol → Proton (energy metabolism) + S-Adenosyl-L-homocysteine + Fecosterol  (cytoplasm)

620. C-8 sterol isomerase (ERG1)
   Fecosterol ⇌ Episterol  (cytoplasm)

621. C-5 sterol desaturase (ERG3)
   Episterol → 7-Dehydrocholesterol  (cytoplasm)

622. C-22 sterol desaturase (ERG5)
   NADPH + 7-Dehydrocholesterol → Proton (energy metabolism) + NADP(+) + Ergosta-5,7,22,24-tetraenol  (cytoplasm)

623. C-24 sterol reductase (ERG4)
   NADPH + Ergosta-5,7,22,24-tetraenol → Proton (energy metabolism) + NADP(+) + Ergosterol  (cytoplasm)

624. sterol O-acyltransferase
   1,2-diacyl-sn-glycerol (for Sterolesters) + Ergosterol → Monoacylglycerol(for Sterolesters) + Ergosterolester  (cytoplasm)

625. sterol esterase
   H2O + Ergosterolester → Proton (energy metabolism) + 0.074 Hexadecanoate + 0.222 Octadecenoate + 0.704 Octadecadienoate + Ergosterol  (cytoplasm)

626. Acyl-CoA synthetase
   ATP + CoA + Hexadecanoate → Proton (energy metabolism) + AMP + Pyrophosphate + Hexadecanoyl-CoA  (cytoplasm)

627. Carnitine O-acetyltransferase
   Hexadecanoyl-CoA + Carnitine ⇌ CoA + Hexadecanoyl-carnitine  (cytoplasm)

628. Serine C-palmitoyltransferase
   L-Serine + Hexadecanoyl-CoA → CO2 + CoA + 3-dehydrosphinganine(C18)  (cytoplasm)

629. Isopentenyl diphosphate:dimethylallyl diphosphate isomerase (IPP isomerase)
   Isopentenyl diphosphate ⇌ Proton (energy metabolism) + Dimethylallyl diphosphate  (cytoplasm)

630. Prenyltransferase
   Isopentenyl diphosphate + Dimethylallyl diphosphate → Pyrophosphate + Geranyl diphosphate  (cytoplasm)

631. Farnesyl diphosphate synthetase (FPP synthetase)
   Isopentenyl diphosphate + Geranyl diphosphate → Pyrophosphate + trans,trans-Farnesyl diphosphate  (cytoplasm)

632. Squalene synthase
   Proton (energy metabolism) + NADPH + 2 trans,trans-Farnesyl diphosphate → NADP(+) + 2 Pyrophosphate + Squalene  (cytoplasm)

633. Sulfite reductase
   3 NADPH + Sulfite ⇌ 3 H2O + 3 NADP(+) + H2S  (cytoplasm)

634. Cysteine synthase (O-acetylhomoserine sulfhydrylase)
   H2S + O-Acetyl-L-homoserine → Acetate + L-Homocysteine  (cytoplasm)

635. Homocysteine S-methyltransferase
   S-Adenosyl-L-methionine, S-Adenosyl-L-methionine; Acylcarnitine + L-Homocysteine → Proton (energy metabolism) + L-Methionine + S-Adenosyl-L-homocysteine  (cytoplasm)

636. Squalene monooxygenase
   Proton (energy metabolism) + NADPH + Oxygen + Squalene → H2O + NADP(+) + (S)-2,3-Epoxysqualene  (cytoplasm)

637. conversion between NADP(+) and NADPH
   NADP(+) ⇌ NADPH  (cytoplasm)

638. 2,3-oxidosqualene-lanosterol cyclase
   (S)-2,3-Epoxysqualene → Lanosterol  (cytoplasm)

639. sterol 14-demethylase
   3 Proton (energy metabolism) + 3 NADPH + 3 Oxygen + Lanosterol → 4 H2O + 3 NADP(+) + Formate + 4,4-Dimethyl-5alpha-cholesta-8,14,24-trien-3beta-ol  (cytoplasm)

640. sterol 14-demethylase
   3 Proton (energy metabolism) + 3 NADPH + 3 Oxygen + 4,4-Dimethyl-5alpha-cholesta-8,14,24-trien-3beta-ol → 4 H2O + 3 NADP(+) + Formate + 4,4-Dimethyl-5alpha-cholesta-8,24-dien-3beta-ol  (cytoplasm)

641. C-4 sterol methyl oxidase (ERG25)
   3 NADPH + 3 Oxygen + 4,4-Dimethyl-5alpha-cholesta-8,24-dien-3beta-ol → 3 NADP(+) + 4-methylcholesta-8,24-diene-3-ol-4-carboxylate  (cytoplasm)

642. ATP sulfurylase
   ATP + Proton (energy metabolism) + Sulfate → Pyrophosphate + Adenylylsulfate  (cytoplasm)

643. Adenylylsulfate kinase
   ATP + Adenylylsulfate → ADP + Proton (energy metabolism) + 3'-Phosphoadenylylsulfate  (cytoplasm)

644. Nitrate reductase (niaD)
   Proton (energy metabolism) + NADPH + Nitrate → H2O + NADP(+) + Nitrite  (cytoplasm)

645. Nitrite reductase
   5 Proton (energy metabolism) + 3 NADPH + Nitrite → H2O + 3 NADP(+) + Ammonium hydroxide  (cytoplasm)

646. Non enzymatic reaction
   Ammonium hydroxide → H2O + NH3  (cytoplasm)

647. Nitrite reductase
   5 Proton (energy metabolism) + 3 NADH + Nitrite → H2O + 3 NAD(+) + Ammonium hydroxide  (cytoplasm)

648. 4-hydroxymandelate dehydrogenase
   NAD(+) + 4-hydroxymandelate → Proton (energy metabolism) + NADH + 4-hydroxybenzoylformic acid  (cytoplasm)

649. Nitrate reductase (niaD)
   Proton (energy metabolism) + NADPH + Nitrate → H2O + NADP(+) + Nitrite  (cytoplasm)

650. Nitrate reductase (niaD)
   Proton (energy metabolism) + NADH + Nitrate → H2O + NAD(+) + Nitrite  (cytoplasm)

651. Cystine reductase
   NAD(+) + 2 L-Cysteine → NADH + Cystine  (cytoplasm)

652. Phosphoglycerate dehydrogenase
   NAD(+) + 3-Phospho-D-glycerate → Proton (energy metabolism) + NADH + 3-Phosphonooxypyruvate  (cytoplasm)

653. Urea carboxylase
   ATP + H2O + CO2 + Urea ⇌ ADP + 2 Proton (energy metabolism) + Orthophosphate + Urea-1-carboxylate  (cytoplasm)

654. Urease
   2 Proton (energy metabolism) + H2O + Urea → CO2 + 2 NH3  (cytoplasm)

655. Allophanate hydrolase
   H2O + Urea-1-carboxylate → 2 CO2 + 2 NH3  (cytoplasm)

656. Histidinol dehydrogenase
   H2O + 2 NAD(+) + L-Histidinol → 3 Proton (energy metabolism) + 2 NADH + L-Histidine  (cytoplasm)

657. pyrimidine precursor biosynthesis enzyme
   Pyridoxal phosphate + L-Histidine → 4-amino-2-methyl-5-phosphomethylpyrimidine  (cytoplasm)

658. ATP:4-amino-2-methyl-5-phosphomethylpyrimidine phosphotransferase
   ATP + 4-amino-2-methyl-5-phosphomethylpyrimidine → ADP + 4-amino-2-methyl-5-diphosphomethylpyrimidine  (cytoplasm)

659. L-histidine:tRNA(His) ligase (AMP-forming)
   ATP + L-Histidine + transfer RNA → AMP + Pyrophosphate + L-histidyl-tRNA(His)  (cytoplasm)

660. 1-pyrroline-5-carboxylate dehydrogenase
   2 H2O + NAD(+) + (S)-1-Pyrroline-5-carboxylate → Proton (energy metabolism) + NADH + L-Glutamate  (cytoplasm)

661. aldehyde dehydrogenase (NAD+)
   H2O + NAD(+) + 3-Aminopropanal → 2 Proton (energy metabolism) + NADH + beta-Alanine  (cytoplasm)

662. NAD+ diphosphatase
   H2O + NAD(+) → 2 Proton (energy metabolism) + AMP + Nicotinamide D-ribonucleotide  (cytoplasm)

663. Nicotinamide-nucleotide adenylyltransferase
   ATP + Nicotinamide D-ribonucleotide → NAD(+) + Pyrophosphate  (cytoplasm)

664. NAD kinase
   ATP + NAD(+) → ADP + Proton (energy metabolism) + NADP(+)  (cytoplasm)

665. acid phosphatase
   H2O + NAD(+) → ADP + Nicotinamide D-ribonucleoside  (cytoplasm)

666. nicotinate nucleotide amidase
   H2O + Nicotinamide D-ribonucleoside → NH3 + Nicotinate D-ribonucleoside  (cytoplasm)

667. Uridine ribohydrolase
   H2O + Nicotinate D-ribonucleoside → D-Ribose + Nicotinate  (cytoplasm)

668. nicotinamidase
   H2O + Nicotinamide ⇌ NH3 + Nicotinate  (cytoplasm)

669. Nicotinate phosphoribosyltransferase
   5-Phospho-alpha-D-ribose 1-diphosphate + Nicotinate → Pyrophosphate + Nicotinate D-ribonucleotide  (cytoplasm)

670. nicotinamide mononucleotide adenylyltransferase
   ATP + Nicotinate D-ribonucleotide → Pyrophosphate + Deamido-NAD  (cytoplasm)

671. NAD+ diphosphatase
   H2O + Deamido-NAD → 2 Proton (energy metabolism) + AMP + Nicotinate D-ribonucleotide  (cytoplasm)

672. 5'-nucleotidase
   H2O + Nicotinate D-ribonucleotide → Orthophosphate + Nicotinate D-ribonucleoside  (cytoplasm)

673. nicotinate phosphoribosyltransferase
   ADP + Orthophosphate + Pyrophosphate + Nicotinamide D-ribonucleotide ⇌ ATP + H2O + 5-Phospho-alpha-D-ribose 1-diphosphate + Nicotinate  (cytoplasm)

674. ATP phosphoribosyltransferase
   ATP + 5-Phospho-alpha-D-ribose 1-diphosphate → Proton (energy metabolism) + Pyrophosphate + N1-(5-Phospho-D-ribosyl)-ATP  (cytoplasm)

675. phosphoribosyl-ATP diphosphatase
   H2O + N1-(5-Phospho-D-ribosyl)-ATP → 2 Proton (energy metabolism) + Pyrophosphate + N1-(5-Phospho-D-ribosyl)-AMP  (cytoplasm)

676. phosphoribosyl-AMP cyclohydrolase
   H2O + N1-(5-Phospho-D-ribosyl)-AMP → 5-(5-Phospho-D-ribosylaminoformimino)-1-(5-phosphoribosyl)-imidazole-4-carboxamide  (cytoplasm)

677. Anthranilate phosphoribosyl transferase
   Anthranilate + 5-Phospho-alpha-D-ribose 1-diphosphate → Proton (energy metabolism) + Pyrophosphate + N-(5-Phospho-D-ribosyl)anthranilate  (cytoplasm)

678. N-(5'-phosphoribosyl)-anthranilate isomerase (trpC)
   N-(5-Phospho-D-ribosyl)anthranilate → 1-(2-Carboxyphenylamino)-1-deoxy-D-ribulose 5-phosphate  (cytoplasm)

679. Phosphoribosylpyrophosphate amidotransferase/amidophosphoribosyltransferase
   H2O + L-Glutamine + 5-Phospho-alpha-D-ribose 1-diphosphate → Proton (energy metabolism) + Pyrophosphate + L-Glutamate + 5-Phosphoribosylamine  (cytoplasm)

680. Hypoxanthine phosphoribosyltransferase
   5-Phospho-alpha-D-ribose 1-diphosphate + Hypoxanthine → Proton (energy metabolism) + Pyrophosphate + IMP  (cytoplasm)

681. 5'-nucleotidase
   H2O + IMP → Orthophosphate + Inosine  (cytoplasm)

682. Purine nucleotide phosphorylase, xanthosine phosphorylase
   Orthophosphate + Inosine → D-Ribose 1-phosphate + Hypoxanthine  (cytoplasm)

683. Phosphoglucomutase
   D-Ribose 5-phosphate ⇌ D-Ribose 1-phosphate  (cytoplasm)

684. Purine nucleotide phosphorylase, xanthosine phosphorylase
   Orthophosphate + Xanthosine ⇌ D-Ribose 1-phosphate + Xanthine  (cytoplasm)

685. Purine nucleotide phosphorylase, xanthosine phosphorylase
   D-Ribose 1-phosphate + Adenine → Orthophosphate + Adenosine  (cytoplasm)

686. Purine nucleoside hydrolase
   H2O + Adenosine → D-Ribose + Adenine  (cytoplasm)

687. Adenine phosphoribosyltransferase
   5-Phospho-alpha-D-ribose 1-diphosphate + Adenine → Proton (energy metabolism) + AMP + Pyrophosphate  (cytoplasm)

688. Ribokinase
   ATP + D-Ribose → ADP + Proton (energy metabolism) + D-Ribose 5-phosphate  (cytoplasm)

689. Ribose-5-phosphate isomerase
   D-Ribose 5-phosphate ⇌ D-Ribulose 5-phosphate  (cytoplasm)

690. D-ribulose 5-phosphate formate-lyase (L-3,4-dihydroxybutan-2-one-4-phosphate-forming)
   D-Ribulose 5-phosphate → Proton (energy metabolism) + Formate + 2-hydroxy-3-oxobutyl phosphate  (cytoplasm)

691. R5P RL5P XUL5P isomeride
   D-Ribose 5-phosphate ⇌ D-Xylulose 5-phosphate  (cytoplasm)

692. Xylulose-5-phosphate phosphoketolase
   Orthophosphate + D-Xylulose 5-phosphate → H2O + D-Glyceraldehyde 3-phosphate + Acetyl phosphate  (cytoplasm)

693. Adenosine deaminase
   H2O + Adenosine → NH3 + Inosine  (cytoplasm)

694. Purine nucleosidase/purine nucleoside hydrolase
   H2O + Inosine → D-Ribose + Hypoxanthine  (cytoplasm)

695. Inosine kinase
   ATP + Inosine → ADP + Proton (energy metabolism) + IMP  (cytoplasm)

696. purine nucleosidase
   H2O + IMP → D-Ribose 5-phosphate + Hypoxanthine  (cytoplasm)

697. Adenosine kinase
   ATP + Adenosine → ADP + Proton (energy metabolism) + AMP  (cytoplasm)

698. Purine nucleotide phosphorylase, xanthosine phosphorylase
   D-Ribose 1-phosphate + Guanine → Orthophosphate + Guanosine  (cytoplasm)

699. Purine nucleosidase/purine nucleoside hydrolase
   H2O + Guanosine → D-Ribose + Guanine  (cytoplasm)

700. Hypoxanthine phosphoribosyltransferase
   5-Phospho-alpha-D-ribose 1-diphosphate + Guanine → Proton (energy metabolism) + Pyrophosphate + GMP  (cytoplasm)

701. 5'-nucleotidase
   H2O + GMP → Orthophosphate + Guanosine  (cytoplasm)

702. Inosine kinase
   ATP + Guanosine → ADP + Proton (energy metabolism) + GMP  (cytoplasm)

703. RNA synthesis
   0.773 AMP + 0.773 CMP + 0.931 GMP + 0.616 UMP → rna  (cytoplasm)

704. Xanthine-guanine phosphoribosyltransferase
   5-Phospho-alpha-D-ribose 1-diphosphate + Xanthine → Proton (energy metabolism) + Pyrophosphate + Xanthosine 5'-phosphate  (cytoplasm)

705. GMP synthase
   ATP + H2O + L-Glutamine + Xanthosine 5'-phosphate → 3 Proton (energy metabolism) + AMP + Pyrophosphate + L-Glutamate + GMP  (cytoplasm)

706. 5'-nucleotidase
   H2O + Xanthosine 5'-phosphate → Orthophosphate + Xanthosine  (cytoplasm)

707. Non Enz
   H2O + 5-Phospho-alpha-D-ribose 1-diphosphate → Orthophosphate + 5-Phosphoribosyl monophosphate  (cytoplasm)

708. Non Enz
   H2O + 5-Phosphoribosyl monophosphate → Orthophosphate + D-Ribose 1-phosphate  (cytoplasm)

709. NAD-glycohydrolase
   H2O + NAD(+) → ADP-Ribose + Nicotinamide  (cytoplasm)

710. ADP-ribose pyrophosphatase
   H2O + ADP-Ribose → 2 Proton (energy metabolism) + D-Ribose 5-phosphate + AMP  (cytoplasm)

711. NAD pyrophosphatase
   H2O + NAD(+) → 2 Proton (energy metabolism) + AMP + Nicotinamide D-ribonucleotide  (cytoplasm)

712. Nicotinamide-nucleotide adenylyltransferase
   ATP + Nicotinamide D-ribonucleotide → NAD(+) + Pyrophosphate  (cytoplasm)

713. myo-inositol 2-dehydrogenase
   NAD(+) + myo-Inositol → Proton (energy metabolism) + NADH + 2-inosose  (cytoplasm)

714. conversion between NAD(+) and NADH
   NAD(+) ⇌ NADH  (cytoplasm) Closed in the default model.

715. 5'-nucleotidase
   H2O + Nicotinamide D-ribonucleotide → Orthophosphate + Nicotinamide D-ribonucleoside  (cytoplasm)

716. PAPS reductase
   Reduced thioredoxin + 3'-Phosphoadenylylsulfate → Oxidized thioredoxin + Sulfite + Adenosine 3',5'-bisphosphate  (cytoplasm)

717. Sulfur dioxygenase
   Sulfite ⇌ H2O + Oxygen + Sulfur  (cytoplasm)

718. Sulfite:oxygen oxidoreductase
   H2O + Oxygen + Sulfite ⇌ Hydrogen peroxide + Sulfur  (cytoplasm)

719. choline sulfotransferase
   Choline + 3'-Phosphoadenylylsulfate ⇌ Adenosine 3',5'-bisphosphate + Choline sulphate  (cytoplasm)

720. Choline sulphatase
   H2O + Choline sulphate ⇌ Choline + Sulfate  (cytoplasm)

721. ATP:choline phosphotransferase
   ATP + Choline → ADP + Proton (energy metabolism) + Choline phosphate  (cytoplasm)

722. 3' - 5' bisphosphate nucleotidase
   H2O + Adenosine 3',5'-bisphosphate → Orthophosphate + AMP  (cytoplasm)

723. S-adenosylmethionine synthetase
   ATP + H2O + L-Methionine → Proton (energy metabolism) + Orthophosphate + Pyrophosphate + S-Adenosyl-L-methionine, S-Adenosyl-L-methionine; Acylcarnitine  (cytoplasm)

724. Diphthine synthase
   S-Adenosyl-L-methionine, S-Adenosyl-L-methionine; Acylcarnitine → S-Adenosyl-L-homocysteine + 5-Methylcytosine  (cytoplasm)

725. Adenosylhomocysteinase (S-adenosyl-l-homocysteine hydrolase)
   H2O + S-Adenosyl-L-homocysteine → L-Homocysteine + Adenosine  (cytoplasm)

726. Cystathionine beta-synthase
   L-Serine + L-Homocysteine → H2O + L-Cystathionine  (cytoplasm)

727. Cystathionine gamma-lyase
   H2O + L-Cystathionine → L-Cysteine + NH3 + 2-Oxobutanoate  (cytoplasm)

728. Sulfhydryl oxidase (Sox)
   Oxygen + 2 L-Cysteine → Hydrogen peroxide + Cystine  (cytoplasm)

729. L-cysteine:tRNA(Cys) ligase (AMP-forming)
   ATP + L-Cysteine + transfer RNA → AMP + Pyrophosphate + L-cysteinyl-tRNA(Cys)  (cytoplasm)

730. Cystathionine-b-lyase
   H2O + L-Cystathionine → Pyruvate + NH3 + L-Homocysteine  (cytoplasm)

731. L-methionine:tRNAMet ligase (AMP-forming)
   ATP + L-Methionine + transfer RNA → AMP + Pyrophosphate + L-methionyl-tRNA(Met)  (cytoplasm)

732. trans,trans-farnesyl-diphosphate:isopentenyl-diphosphate farnesyltranstransferase
   Isopentenyl diphosphate + trans,trans-Farnesyl diphosphate → Proton (energy metabolism) + Pyrophosphate + geranylgeranyl diphosphate  (cytoplasm)

733. geranylgeranyl-diphosphate:isopentenyl-diphosphate transtransferase
   Isopentenyl diphosphate + geranylgeranyl diphosphate → Proton (energy metabolism) + Pyrophosphate + all-trans-polyprenyl diphosphate  (cytoplasm)

734. Acyl-CoA synthetase
   ATP + CoA + Octadecenoate → Proton (energy metabolism) + AMP + Pyrophosphate + Octadecenoyl-CoA  (cytoplasm)

735. Acyl-CoA synthetase
   ATP + CoA + Octadecadienoate → Proton (energy metabolism) + AMP + Pyrophosphate + Octadecadienoyl-CoA  (cytoplasm)

736. Acylglycerol lipase
   H2O + Monoacylglycerol(for Sterolesters) → Proton (energy metabolism) + Glycerol + 0.074 Hexadecanoate + 0.222 Octadecenoate + 0.704 Octadecadienoate  (cytoplasm)

737. ATP:glycerol 3-phosphotransferase
   ATP + Glycerol → ADP + Proton (energy metabolism) + glycerol monophosphate  (cytoplasm)

738. Ceramide synthase
   Octadecanoyl-CoA + Sphinganine(C18) → CoA + Cerebrin 2(comp. A)  (cytoplasm)

739. 2-hydroxyacylsphingosine 1-beta-galactosyltransferase
   UDP-galactose + Cerebrin 2(comp. A) → UDP + Galactosylceramide(Comp. A)  (cytoplasm)

740. Phosphatidylglycerol cholinephosphohydrolase
   H2O + Phosphatidylcholine → Proton (energy metabolism) + 1,2-diacyl-sn-glycerol (for Sterolesters) + Choline phosphate  (cytoplasm)

741. diacylglycerol kinase (CTP)
   CTP + 1,2-diacyl-sn-glycerol (for Sterolesters) → Proton (energy metabolism) + CDP + Phosphatidate used for phosphatidylcholine  (cytoplasm)